AGORA2 Staphylococcus aureus subsp aureus MW2: Vitamin B2 metabolism
Organism: Staphylococcus aureus subsp aureus MW2
14 reactions and 13 genes.

1. 3,4-Dihydroxy-2-butanone-4-phosphate synthase, EC 4.1.99.12
   D-ribulose 5-phosphate(2-) → 3,4-dihydroxy-2-butanone 4-phosphate + Formate + proton  (cytosol)
   Genes: 196620.5.1778_6.peg

2. riboflavin synthase, EC 2.5.1.9
   4-(1-D-Ribitylamino)-5-aminouracil + 3,4-dihydroxy-2-butanone 4-phosphate → 6,7-Dimethyl-8-(1-D-ribityl)lumazine + 2 Water + hydrogenphosphate  (cytosol)
   Genes: 196620.5.1777_8.peg

3. riboflavin synthase, EC 2.5.1.9
   2 6,7-Dimethyl-8-(1-D-ribityl)lumazine → 4-(1-D-Ribitylamino)-5-aminouracil + Riboflavin  (cytosol)
   Genes: 196620.5.1779_10.peg

4. Riboflavin Kinase, EC 2.7.1.26
   ATP + Riboflavin → ADP + FMN + proton  (cytosol)
   Genes: 196620.5.1214_19_17.peg

5. FMN Adenylyltransferase, EC 2.7.7.2
   ATP + FMN + proton → Flavin adenine dinucleotide oxidized + Diphosphate  (cytosol)
   Genes: 196620.5.1214_19_17.peg

6. FMN reductase, EC 1.5.1.29
   FMN + proton + Nicotinamide adenine dinucleotide - reduced → Reduced FMN + Nicotinamide adenine dinucleotide  (cytosol)
   Genes: MW_RS01665

7. diaminohydroxyphosphoribosylaminopryrimidine deaminase (25drapp), EC 3.5.4.26
   2,5-Diamino-6-(ribosylamino)-4-(3H)-pyrimidinone 5-phosphate + Water + proton → 5-Amino-6-(5-phosphoribosylamino)uracil + Ammonium  (cytosol)
   Genes: 196620.5.1780_2_5.peg

8. 5-amino-6-(5-phosphoribosylamino)uracil reductase, EC 1.1.1.193
   5-Amino-6-(5-phosphoribosylamino)uracil + proton + Nicotinamide adenine dinucleotide phosphate - reduced → 5-Amino-6-(5-phosphoribitylamino)uracil + Nicotinamide adenine dinucleotide phosphate  (cytosol)
   Genes: 196620.5.1780_2_5.peg

9. pyrimidine phosphatase, EC 3.1.3.-
   5-Amino-6-(5-phosphoribitylamino)uracil + Water → 4-(1-D-Ribitylamino)-5-aminouracil + hydrogenphosphate  (cytosol)
   Genes: 196620.5.898.peg

10. Ferroxidase, EC 1.16.3.1
   4 Fe2+ + 4 proton + O2 → 4 Fe3+ + 2 Water  (cytosol)
   Genes: MW_RS11235

11. GTP cyclohydrolase II, EC 3.5.4.25
   GTP + 3 Water → 2,5-Diamino-6-hydroxy-4-(5-phosphoribosylamino)-pyrimidine + Formate + 2 proton + Diphosphate  (cytosol)
   Genes: 196620.5.1778_6.peg

12. diaminohydroxyphosphoribosylaminopyrimidine deaminase, EC 3.5.4.26
   2,5-Diamino-6-hydroxy-4-(5-phosphoribosylamino)-pyrimidine + Water + proton → 5-Amino-6-(5-phosphoribosylamino)uracil + Ammonium  (cytosol)
   Genes: MW_RS09150 and MW_RS09150

13. GTP diphosphokinase, EC 2.7.6.5
   ATP + GTP → AMP + Guanosine 3-diphosphate 5-triphosphate + proton  (cytosol)
   Genes: MW_RS08455 or (MW_RS13170 or MW_RS04770)

14. 5-Nucleotidase (dTMP), EC 3.1.3.35, 3.1.3.5, 3.1.3.89
   Water + NMN → hydrogenphosphate + N-Ribosylnicotinamide  (cytosol)
   Genes: MW_RS00125